BETA-ALANINE METABOLISM in an organism or community that the file does not name
Subsystem of reduced_model_ZeLa_P4_Bio144 (LewisLabUCSD/iCHO3K), a genome-scale metabolic model of an organism or community that the file does not name. It holds 9 reactions and 23 genes.

1. Aminobutyraldehyde dehydrogenase (mitochondrial), EC 1.2.1.-, 1.2.1.19, 1.2.1.3
   h2o + NAD+ + 4-aminobutanal -> 2 H+ + NADH + 4-aminobutanoate  (mitochondrion)
   Genes: Aldh2

2. Propenoyl-CoA hydrolase (m), EC 4.2.1.116, 4.2.1.17
   h2o + acryloyl-coa(4-) -> 3-hydroxypropionyl-coa  (mitochondrion)
   Genes: Echs1 or (Hadha and Hadhb) or Auh or Ehhadh

3. 3-hydroxyisobutyryl-Coenzyme A hydrolase (mitochondrial), EC 3.1.2.4
   h2o + 3-hydroxypropionyl-coa -> CoA + H+ + 3-hydroxypropanoate  (mitochondrion)
   Genes: Hibch

4. Spermidine:(acceptor) oxidoreductase
   h2o + o2 + spermidine -> hydrogen peroxide + 4-aminobutanal + 1 3 diaminopropane c3h12n2  (cytosol)
   Genes: Smox

5. 1,3-Diaminopropane:oxygen oxidoreductase (deaminating)
   h2o + o2 + 1 3 diaminopropane c3h12n2 -> ammonium + hydrogen peroxide + beta-aminopropion aldehyde  (cytosol)
   Genes: Aoc3 or LOC100771382 or Aoc2 or LOC100763954

6. beta-Aminopropion aldehyde:NAD+ oxidoreductase
   h2o + NAD+ + beta-aminopropion aldehyde -> 2 H+ + NADH + beta-alanine  (cytosol)
   Genes: LOC100757658 or Aldh7a1 or Aldh9a1 or Aldh1b1 or Aldh1a2 or LOC100761706

7. carnosine synthase
   atp c10h12n5o13p3 + beta-alanine + l-histidine -> H+ + phosphate + adp c10h12n5o10p2 + l-carnosine  (cytosol)
   Genes: Carns1

8. Nalpha-(beta-alanyl)-L-histidine hydrolase IR
   h2o + l-carnosine -> beta-alanine + l-histidine  (cytosol)
   Genes: Cndp1 or Cndp2

9. Aminobutyraldehyde dehydrogenase, EC 1.2.1.-, 1.2.1.19, 1.2.1.3
   h2o + NAD+ + 4-aminobutanal -> 2 H+ + NADH + 4-aminobutanoate  (cytosol)
   Genes: Aldh9a1 or LOC100761706 or LOC100768367 or LOC100768654

Genes: Aoc3, LOC100771382, Aoc2, LOC100763954, Aldh9a1, LOC100761706, LOC100768367, LOC100768654, Aldh2, LOC100757658, Aldh7a1, Aldh1b1, Aldh1a2, Carns1, Cndp1, Cndp2, Echs1, Hadha, Hadhb, Auh, Ehhadh, Smox, Hibch